One subsystem of results_no_weight_file (opencobra/cobratoolbox), a genome-scale metabolic model of Escherichia coli str. K-12 substr. MG1655: 3 reactions.
The model file names no subsystems; reactions are grouped by the subsystem or pathway that their identifiers have in BiGG, VMH, KEGG or MetaCyc, so a group may be only a fragment of its pathway.

- NAD+ + Isoamyl alcohol ⇌ H+ + NADH + 3-Methylbutanal in the cytosol. 3-Methylbutanol:NAD(P) oxidoreductase, no gene assigned.
- NAD+ + Isoamyl alcohol ⇌ H+ + NADH + 3-Methylbutanal in the extracellular space. 3-Methylbutanol:NAD(P) oxidoreductase, no gene assigned.
- NAD+ + Isoamyl alcohol ⇌ H+ + NADH + 3-Methylbutanal in the periplasm. 3-Methylbutanol:NAD(P) oxidoreductase, no gene assigned.

Subsystem: L-leucine degradation III